One subsystem of workspace (SysBioChalmers/LiverCellMetabolismSimulation), a genome-scale metabolic model of Homo sapiens: 13 reactions.

1. HMR_0612
   CDP-diacylglycerol-LD-PI pool [compartment l] → CDP-diacylglycerol-LD-PI pool [endoplasmic reticulum]

2. HMR 3597
   cholesterol-ester pool [compartment l] → cholesterol-ester pool [endoplasmic reticulum]

3. HMR_4961
   N-acetylglucosamine [compartment l] ⇌ N-acetylglucosamine [endoplasmic reticulum]

4. HMR_5045
   cholesterol [compartment l] ⇌ cholesterol [endoplasmic reticulum]

5. HMR_5248
   TAG-LD pool [compartment l] → TAG-LD pool [endoplasmic reticulum]

6. HMR 5249
   SM pool [compartment l] → SM pool [endoplasmic reticulum]

7. HMR_5250
   PI pool [compartment l] → PI pool [endoplasmic reticulum]

8. HMR_5251
   PC-LD pool [compartment l] → PC-LD pool [endoplasmic reticulum]

9. HMR_5252
   PE-LD pool [compartment l] → PE-LD pool [endoplasmic reticulum]

10. HMR_5253
   PS-LD pool [compartment l] → PS-LD pool [endoplasmic reticulum]

11. HMR_5255
   2-lysolecithin pool [compartment l] → 2-lysolecithin pool [endoplasmic reticulum]

12. HMR 7198
   [protein]-L-serine [compartment l] ⇌ [protein]-L-serine [endoplasmic reticulum]

13. HMR_7284
   [protein]-L-asparagine [compartment l] ⇌ [protein]-L-asparagine [endoplasmic reticulum]

Subsystem: Transport, lysosome to ER